One subsystem of Eubacterium_hallii_DSM_3353_kbase_refined (hzauzqy/Exogenous-Nutrients), a genome-scale metabolic model of Anaerobutyricum hallii DSM 3353: 10 reactions and 10 genes.

reaction | equation | compartment | EC | gene rule | PMID
Acetyl Coenzyme A C-Acetyltransferase | 2 Acetyl-CoA ⇌ Acetoacetyl-CoA + CoA | cytosol | 2.3.1.9 | Eubacterium_hallii_DSM_3353.fna_assembly.RAST.CDS.3035 or Eubacterium_hallii_DSM_3353.fna_assembly.RAST.CDS.3035 | -
anthranilate synthase | chorismate + L-glutamine → anthranilate + L-glutamate + H+ + Pyruvate | cytosol | 4.1.3.27 | Eubacterium_hallii_DSM_3353.fna_assembly.RAST.CDS.1308 and Eubacterium_hallii_DSM_3353.fna_assembly.RAST.CDS.1309 | -
anthranilate phosphoribosyltransferase | anthranilate + 5-Phospho-alpha-D-ribose 1-diphosphate → Diphosphate + N-(5-Phospho-D-ribosyl)anthranilate | cytosol | 2.4.2.18 | Eubacterium_hallii_DSM_3353.fna_assembly.RAST.CDS.1376 | -
phosphoribosylanthranilate isomerase | N-(5-Phospho-D-ribosyl)anthranilate ⇌ 1-(2-Carboxyphenylamino)-1-deoxy-D-ribulose 5-phosphate | cytosol | 5.3.1.24 | Eubacterium_hallii_DSM_3353.fna_assembly.RAST.CDS.1311 | -
indole-3-glycerol-phosphate synthase | 1-(2-Carboxyphenylamino)-1-deoxy-D-ribulose 5-phosphate + H+ → C-(3-Indolyl)-glycerol 3-phosphate + CO2 + H2O | cytosol | 4.1.1.48 | Eubacterium_hallii_DSM_3353.fna_assembly.RAST.CDS.1310 | -
tryptophan synthase (indoleglycerol phosphate) | C-(3-Indolyl)-glycerol 3-phosphate + L-serine → Glyceraldehyde 3-phosphate + H2O + L-tryptophan | cytosol | 4.2.1.20 | Eubacterium_hallii_DSM_3353.fna_assembly.RAST.CDS.1313 and Eubacterium_hallii_DSM_3353.fna_assembly.RAST.CDS.1312 | -
(1S,2R)-1-C-(indol-3-yl)glycerol 3-phosphate | C-(3-Indolyl)-glycerol 3-phosphate ⇌ Glyceraldehyde 3-phosphate + Indole | cytosol | - | Eubacterium_hallii_DSM_3353.fna_assembly.RAST.CDS.1312 and Eubacterium_hallii_DSM_3353.fna_assembly.RAST.CDS.1313 | -
tryptophan synthase (indole) | Indole + L-serine → H2O + L-tryptophan | cytosol | 4.2.1.122, 4.2.1.20 | Eubacterium_hallii_DSM_3353.fna_assembly.RAST.CDS.1313 and Eubacterium_hallii_DSM_3353.fna_assembly.RAST.CDS.1312 | -
anthranilate synthase 2 | chorismate + Ammonium → anthranilate + H2O + H+ + Pyruvate | cytosol | 4.1.3.27 | Eubacterium_hallii_DSM_3353.fna_assembly.RAST.CDS.1309 and Eubacterium_hallii_DSM_3353.fna_assembly.RAST.CDS.1308 | -
indolepyruvate ferredoxin oxidoreductase | CoA + Oxidized ferredoxin + H+ + Indolepyruvate ⇌ CO2 + Reduced ferredoxin + S-2-(indol-3-yl)acetyl-CoA | cytosol | - | Eubacterium_hallii_DSM_3353.fna_assembly.RAST.CDS.2003 or Eubacterium_hallii_DSM_3353.fna_assembly.RAST.CDS.2004 | -

Subsystem: Tryptophan metabolism